One subsystem of Path2Models BMID000000142411, a genome-scale metabolic model of Listeria monocytogenes serotype 1/2a (strain 10403S): 47 reactions and 34 genes.
The model assigns no subsystems; reactions are grouped by the KEGG pathway of their KEGG reaction, so a group may be only a fragment of its pathway. Arrows are two-way because the pipeline did not curate directions.

1. protoheme IX farnesyltransferase, EC 2.5.1.-
   H2O + heme b + Farnesyl diphosphate ⇌ diphosphate(3-) + ferroheme o  (intracellular)
   Genes: LMRG_01207

2. R07412
   ferroheme o ⇌ heme a  (intracellular)
   Genes: LMRG_01208

3. R05222, EC 2.7.7.62
   H(+) + GTP + adenosylcobinamide phosphate(1-) ⇌ diphosphate(3-) + adenosylcobinamide-GDP  (intracellular)
   Genes: LMRG_00590

4. R05223, EC 2.7.8.26
   H(+) + GMP(3-) + adenosylcobalamin ⇌ adenosylcobinamide-GDP + alpha-ribazole  (intracellular)
   Genes: LMRG_00591

5. R04594, EC 3.1.3.73
   alpha-ribazole + phosphate ⇌ alpha-ribazole 5'-phosphate(2-) + H2O  (intracellular)
   Genes: LMRG_00592

6. L-glutamate:tRNA(Glu) ligase (AMP-forming), EC 6.1.1.17, 6.1.1.24
   ATP + L-glutamate + tRNA(Glu) ⇌ diphosphate(3-) + AMP + L-glutamyl-tRNA(Glu)  (intracellular)
   Genes: LMRG_02669

7. L-glutamate-semialdehyde: NADP+ oxidoreductase(L-glutamyl-tRNA(Glu)-forming), EC 1.2.1.70
   H(+) + NADPH + L-glutamyl-tRNA(Glu) ⇌ (S)-4-amino-5-oxopentanoic acid zwitterion + NADP(+) + tRNA(Glu)  (intracellular)
   Genes: LMRG_02940

8. (S)-4-Amino-5-oxopentanoate 4,5-aminomutase, EC 5.4.3.8
   5-aminolevulinate ⇌ (S)-4-amino-5-oxopentanoic acid zwitterion  (intracellular)
   Genes: LMRG_01415 or LMRG_02759

9. R05812, EC 1.3.1.54
   H(+) + cobalt-precorrin-6A + NADPH ⇌ NADP(+) + cobalt-dihydro-precorrin 6  (intracellular)
   Genes: LMRG_00646

10. R07774, EC 2.1.1.-
   CO(2) + S-adenosyl-L-homocysteine + cobalt-precorrin-7 ⇌ S-adenosyl-L-methionine + cobalt-dihydro-precorrin 6  (intracellular)
   Genes: LMRG_00641

11. coproporphyrinogen-III:S-adenosyl-L-methionine oxidoreductase(decarboxylating), EC 1.3.99.22
   2 CO(2) + 2 5'-deoxyadenosine + protoporphyrinogen(2-) + 2 L-methionine zwitterion ⇌ 2 S-adenosyl-L-methionine + coproporphyrinogen III(4-)  (intracellular)
   Genes: LMRG_00929

12. S-adenosyl-L-methionine:uroporphyrin-III C-methyltransferase, EC 2.1.1.107
   H(+) + 2 S-adenosyl-L-homocysteine + dihydrosirohydrochlorin ⇌ 2 S-adenosyl-L-methionine + uroporphyrinogen III(8-)  (intracellular)
   Genes: LMRG_00647

13. S-adenosyl-L-methionine:cobalt-factor-II C20-methyltransferase, EC 2.1.1.151
   H(+) + S-adenosyl-L-homocysteine + cobalt-factor III ⇌ S-adenosyl-L-methionine + cobalt-sirohydrochlorin  (intracellular)
   Genes: LMRG_00649

14. R05809, EC 2.1.1.131
   S-adenosyl-L-homocysteine + cobalt-precorrin 4 ⇌ S-adenosyl-L-methionine + cobalt-precorrin 3  (intracellular)
   Genes: LMRG_00645

15. cobalt-precorrin-4 methyltransferase, EC 2.1.1.133
   H(+) + S-adenosyl-L-homocysteine + cobalt-precorrin 5 ⇌ S-adenosyl-L-methionine + cobalt-precorrin 4  (intracellular)
   Genes: LMRG_00643

16. S-adenosyl-L-methionine:precorrin-7 C15-methyltransferase (C-12-decarboxylating), EC 2.1.1.196
   H(+) + S-adenosyl-L-homocysteine + cobalt-precorrin-8X ⇌ S-adenosyl-L-methionine + cobalt-precorrin-7  (intracellular)
   Genes: LMRG_00642

17. S-adenosyl-L-methionine:precorrin-4 C20-methyltransferase, EC 2.1.1.130
   H(+) + precorrin-3A(7-) + S-adenosyl-L-homocysteine ⇌ S-adenosyl-L-methionine + dihydrosirohydrochlorin  (intracellular)
   Genes: LMRG_00649

18. S-adenosyl-L-methionine:precorrin-3B C17-methyltransferase, EC 2.1.1.131
   2 H(+) + precorrin-4(8-) + S-adenosyl-L-homocysteine ⇌ precorrin-3B(7-) + S-adenosyl-L-methionine  (intracellular)
   Genes: LMRG_00645

19. S-adenosyl-L-methionine:precorrin-4 C11 methyltransferase, EC 2.1.1.133
   H(+) + precorrin-5(8-) + S-adenosyl-L-homocysteine ⇌ precorrin-4(8-) + S-adenosyl-L-methionine  (intracellular)
   Genes: LMRG_00643

20. S-adenosyl-L-methionine:cobalt-precorrin-5B (C1)-methyltransferase, EC 2.1.1.195
   2 H(+) + S-adenosyl-L-homocysteine + cobalt-precorrin-6A ⇌ S-adenosyl-L-methionine + Cobalt-precorrin 5B  (intracellular)
   Genes: LMRG_00640

21. cobalt-precorrin 5A acylhydrolase, EC 3.7.1.12
   H(+) + acetaldehyde + Cobalt-precorrin 5B ⇌ 2 H(+) + H2O + cobalt-precorrin 5  (intracellular)
   Genes: LMRG_00644

22. S-Adenosyl-L-methionine:uroporphyrin-III C-methyltransferase, EC 1.3.1.76, 2.1.1.107
   H(+) + NADH(2-) + sirohydrochlorin ⇌ NAD(+) + dihydrosirohydrochlorin  (intracellular)
   Genes: LMRG_00584

23. sirohydrochlorin cobalt-lyase, EC 4.99.1.3
   H(+) + cobalt-sirohydrochlorin ⇌ Co(2+) + sirohydrochlorin  (intracellular)
   Genes: LMRG_00648

24. S-Adenosyl-L-methionine:uroporphyrin-III C-methyltransferase, EC 4.99.1.4
   H(+) + 2 H(+) + siroheme ⇌ Fe(2+) + sirohydrochlorin  (intracellular)
   Genes: LMRG_00584

25. protoheme ferro-lyase (protoporphyrin-forming), EC 4.99.1.1
   2 H(+) + heme b ⇌ Fe(2+) + Protoporphyrin  (intracellular)
   Genes: LMRG_01621

26. protoporphyrinogen-IX:oxygen oxidoreductase, EC 1.3.3.4
   3 hydrogen peroxide + Protoporphyrin ⇌ protoporphyrinogen(2-) + 3 dioxygen  (intracellular)
   Genes: LMRG_02308

27. Coproporphyrinogen:oxygen oxidoreductase(decarboxylating), EC 1.3.3.3
   2 H(+) + dioxygen + coproporphyrinogen III(4-) ⇌ 2 CO(2) + 2 H2O + protoporphyrinogen(2-)  (intracellular)
   Genes: LMRG_00929

28. Uroporphyrinogen-III carboxy-lyase, EC 4.1.1.37
   4 H(+) + uroporphyrinogen III(8-) ⇌ 4 CO(2) + coproporphyrinogen III(4-)  (intracellular)
   Genes: LMRG_01620

29. Uroporphyrinogen I carboxy-lyase, EC 4.1.1.37
   4 H(+) + uroporphyrinogen I ⇌ 4 CO(2) + coproporphyrinogen I  (intracellular)
   Genes: LMRG_01620

30. L-threonine-O-3-phosphate carboxy-lyase, EC 4.1.1.81
   H(+) + O-phosphonato-L-threonine(2-) ⇌ CO(2) + (R)-1-ammoniopropan-2-yl phosphate(1-)  (intracellular)
   Genes: LMRG_00612

31. adenosylcobyric acid:(R)-1-aminopropan-2-yl phosphate ligase, EC 6.3.1.10
   H(+) + ADP + adenosylcobinamide phosphate(1-) + phosphate ⇌ (R)-1-ammoniopropan-2-yl phosphate(1-) + ATP + adenosylcobyrate  (intracellular)
   Genes: LMRG_00638

32. R05225, EC 6.3.5.10
   4 H(+) + 4 ADP + adenosylcobyrate + 4 L-glutamate + 4 phosphate ⇌ adenosylcob(III)yrinate a,c-diamide + 4 H2O + 4 ATP + 4 L-glutamine zwitterion  (intracellular)
   Genes: LMRG_00654

33. R05224, EC 6.3.5.9
   2 H2O + 2 ATP + 2 L-glutamine zwitterion + hydrogenobyrinate ⇌ 2 H(+) + 2 ADP + 2 L-glutamate + 2 phosphate + hydrogenobyrinate a,c-diamide  (intracellular)
   Genes: LMRG_00637

34. cobyrinate:L-glutamine amido-ligase (ADP-forming), EC 6.3.5.11
   2 H(+) + 2 ADP + 2 L-glutamate + 2 phosphate + cob(II)yrinic acid a,c diamide(4-) ⇌ cob(II)yrinate(6-) + 2 H2O + 2 ATP + 2 L-glutamine zwitterion  (intracellular)
   Genes: LMRG_00637

35. R05814, EC 5.4.1.2
   cob(II)yrinate(6-) ⇌ cobalt-precorrin-8X  (intracellular)
   Genes: LMRG_00639

36. adenosylcobyric acid:(R)-1-aminopropan-2-ol ligase (ADP-forming), EC 6.3.1.10
   H(+) + adenosylcobinamide + ADP + phosphate ⇌ (2R)-2-hydroxypropylammonium + ATP + adenosylcobyrate  (intracellular)
   Genes: LMRG_00638

37. adenosylcobinamide amidohydrolase, EC 3.5.1.90
   H2O + adenosylcobinamide ⇌ (2R)-2-hydroxypropylammonium + adenosylcobyrate  (intracellular)
   Genes: LMRG_00638

38. protoporphyrinogen IX:menaquinone oxidoreductase, EC 1.3.5.3
   Protoporphyrin + 3 Menaquinol ⇌ protoporphyrinogen(2-) + 3 Menaquinone  (intracellular)
   Genes: LMRG_02308

39. Hydroxymethylbilane hydro-lyase(cyclizing), EC 4.2.1.75
   H2O + uroporphyrinogen III(8-) ⇌ preuroporphyrinogen(8-)  (intracellular)
   Genes: LMRG_00647 or LMRG_01413

40. porphobilinogen:(4-[2-carboxyethyl]-3-[carboxymethyl]pyrrol-2-yl)methyltransferase (hydrolysing), EC 2.5.1.61, 4.2.1.24, 4.3.1.8
   H2O + 4 porphobilinogen(1-) ⇌ 4 NH4(+) + preuroporphyrinogen(8-)  (intracellular)
   Genes: LMRG_01412

41. precorrin-6Y:NADP+ oxidoreductase, EC 1.3.1.54
   H(+) + H(+) + precorrin-6A + NADPH ⇌ NADP(+) + precorrin-6B  (intracellular)
   Genes: LMRG_00646

42. 5-aminolevulinate hydro-lyase (adding 5-aminolevulinate and cyclizing; porphobilinogen-forming), EC 4.2.1.24
   H(+) + 2 H2O + porphobilinogen(1-) ⇌ 2 5-aminolevulinate  (intracellular)
   Genes: LMRG_01414

43. Precorrin 8X 11,12-methylmutase, EC 5.4.1.2
   H(+) + precorrin-8X(7-) ⇌ hydrogenobyrinate  (intracellular)
   Genes: LMRG_00639

44. ATP:cob(I)alamin Co-beta-adenosyltransferase, EC 2.5.1.17
   H(+) + ATP + cob(I)alamin ⇌ triphosphate(4-) + adenosylcobalamin  (intracellular)
   Genes: LMRG_00627

45. ATP:L-threonine O-phosphotransferase, EC 2.7.1.177
   H(+) + O-phosphonato-L-threonine(2-) + ADP ⇌ L-threonine zwitterion + ATP  (intracellular)
   Genes: LMRG_00613

46. R05221, EC 2.7.1.156
   H(+) + ADP + adenosylcobinamide phosphate(1-) ⇌ ATP + adenosylcobinamide  (intracellular)
   Genes: LMRG_00590

47. R06558, EC 2.7.1.156
   H(+) + GTP + adenosylcobinamide ⇌ H(+) + GDP(2-) + adenosylcobinamide phosphate(1-)  (intracellular)
   Genes: LMRG_00590

Subsystem: Porphyrin and chlorophyll metabolism